One subsystem of AGORA2 Escherichia coli DEC2A, a genome-scale metabolic model of Escherichia coli DEC2A, version 2.01: 4 reactions and 6 genes.

1. Adenine Phosphoribosyltransferase, EC 2.4.2.7, 2.4.2.8
   Adenine + 5-Phospho-alpha-D-ribose 1-diphosphate → AMP + Diphosphate  (cytosol)
   Genes: WP_000127356.1 or BD68_RS18965

2. Guanine Phosphoribosyltransferase, EC 2.4.2.22, 2.4.2.7, 2.4.2.8
   Guanine + 5-Phospho-alpha-D-ribose 1-diphosphate → GMP + Diphosphate  (cytosol)
   Genes: BD68_RS20745 or BD68_RS20205

3. Hypoxanthine Phosphoribosyltransferase (Hypoxanthine), EC 2.4.2.8
   Hypoxanthine + 5-Phospho-alpha-D-ribose 1-diphosphate → IMP + Diphosphate  (cytosol)
   Genes: BD68_RS20745

4. uracil phosphoribosyltransferase, EC 2.4.2.9
   5-Phospho-alpha-D-ribose 1-diphosphate + uracil → Diphosphate + UMP  (cytosol)
   Genes: unknown gene and (BD68_RS09210 or WP_001295473.1)

Genes: WP_000127356.1, BD68_RS18965, BD68_RS20745, BD68_RS20205, BD68_RS09210, WP_001295473.1

Subsystem: Nucleotide salvage pathway